De Novo Triacylglycerol Biosynthesis TG(22:5(4Z,7Z,10Z,13Z,16Z)/18:2(9Z,12Z)/22:6(4Z,7Z,10Z,13Z,16Z,19Z)) (SMP0138607)

Organism: Mus musculus
Category: Metabolite Pathway / Metabolic

Reactions among these elements
1. Dihydroxyacetone phosphate + NADH => Glycerol 3-phosphate + NAD; enzyme: Glycerol-3-phosphate dehydrogenase [NAD(+)], cytoplasmic (Gpd1)
2. Osbondoyl-CoA + Glycerol 3-phosphate => Coenzyme A + LysoPA(22:5(4Z,7Z,10Z,13Z,16Z)/0:0); enzyme: Glycerol-3-phosphate acyltransferase (Gpam)
3. LysoPA(22:5(4Z,7Z,10Z,13Z,16Z)/0:0) + Linoleoyl-CoA => Coenzyme A + PA(22:5(4Z,7Z,10Z,13Z,16Z)/18:2(9Z,12Z)); enzyme: 1-Acyl-sn-glycerol-3-phosphate acyltransferase
4. PA(22:5(4Z,7Z,10Z,13Z,16Z)/18:2(9Z,12Z)) + Water => DG(22:5(4Z,7Z,10Z,13Z,16Z)/18:2(9Z,12Z)/0:0) + Phosphate; enzyme: Phosphatidate phosphatase
5. DG(22:5(4Z,7Z,10Z,13Z,16Z)/18:2(9Z,12Z)/0:0) + Docosahexaenoyl-CoA => TG(22:5(4Z,7Z,10Z,13Z,16Z)/18:2(9Z,12Z)/22:6(4Z,7Z,10Z,13Z,16Z,19Z)) + Coenzyme A; enzyme: Diacylglycerol O-acyltransferase

Proteins
Glycerol-3-phosphate dehydrogenase [NAD(+)], cytoplasmic (Gpd1, P13707); Glycerol-3-phosphate dehydrogenase [NAD(+)], cytoplasmic (Gpd1, Q5DTS5); Glycerol-3-phosphate acyltransferase; 1-acyl-sn-glycerol-3-phosphate acyltransferase

Genes in the diagram
Gpam, Agpat1, Lpin1, Dgat1

Metabolites
Coenzyme A; DG(22:5(4Z,7Z,10Z,13Z,16Z)/18:2(9Z,12Z)/0:0); Dihydroxyacetone phosphate; Docosahexaenoyl-CoA; Glycerol 3-phosphate; Hydrogen Ion; Linoleoyl-CoA; LysoPA(22:5(4Z,7Z,10Z,13Z,16Z)/0:0); NAD; NADH; Osbondoyl-CoA; PA(22:5(4Z,7Z,10Z,13Z,16Z)/18:2(9Z,12Z)); Phosphate; TG(22:5(4Z,7Z,10Z,13Z,16Z)/18:2(9Z,12Z)/22:6(4Z,7Z,10Z,13Z,16Z,19Z)); Water

Summary
A triglyceride (TG, triacylglycerol, TAG, or triacylglyceride) is an ester derived from glycerol and three fatty acids. Triglycerides are the main constituents of body fat in humans and other animals, as well as vegetable fat. They are also present in the blood to enable the bidirectional transference of adipose fat and blood glucose from the liver, and are a major component of human skin oils. (Wikipedia) De novo biosynthesis of triglycerides is also known as the phosphatidic acid pathway, and it is mainly associated with the liver and adipose tissue. All membrane-localized enzymes are coloured dark green in the image. First, dihydroxyacetone phosphate (or glycerone phosphate) from glycolysis is used by the cytosolic enzyme glycerol-3-phosphate dehydrogenase [NAD(+)] to synthesize sn-glycerol 3-phosphate. Second, the mitochondrial outer membrane enzyme glycerol-3-phosphate acyltransferase esterifies an acyl-group to the sn-1 position of sn-glycerol 3-phosphate to form 1-acyl-sn-glycerol 3-phosphate (lysophosphatidic acid or LPA). The next three steps are localized to the endoplasmic reticulum membrane. The enzyme 1-acyl-sn-glycerol-3-phosphate acyltransferase converts LPA into phosphatidic acid (1,2-diacyl-sn-glycerol 3-phosphate) by esterifying an acyl-group to the sn-2 position of the glycerol backbone. Next, magnesium-dependent phosphatidate phosphatase catalyzes the conversion of phosphatidic acid into diacylglycerol. Last, the enzyme diacylglycerol O-acyltransferase synthesizes triacylglycerol from diacylglycerol and a fatty acyl-CoA.

References
PMID 3027100, PMID 3755721, PMID 3015943, PMID 1721057, PMID 16682971, PMID 16141072, PMID 9299423, PMID 14656967, PMID 15367102, PMID 11792863, PMID 11138012